fatty acid beta-oxidation II (peroxisome) in Prevotella denticola
Subsystem of 28129.60 (emmamglass/Bacterial_Pathogens_GENRE_Database), a genome-scale metabolic model of Prevotella denticola. It holds 3 reactions and 2 genes.
The model file names no subsystems; reactions are grouped by the subsystem or pathway that their identifiers have in BiGG, VMH, KEGG or MetaCyc, so a group may be only a fragment of its pathway.
Identifiers like ctc:CTC_01387 are KEGG genes, often of other species, which seem to stand in for this genome's matching genes.

reaction | equation | compartment | EC | gene rule | PMID
rxn35693_c: Acyl-Coa Oxidase | Hexanoyl-CoA + O2 => (2E)-Hexenoyl-CoA + H2O2 | cytosol | 1.3.3.6 | ctc:CTC_01387 or lbi:LEPBI_I1259 | -
rxn35692_c: Acyl-Coa Oxidase | Myristoyl-CoA + O2 => (2E)-Tetradecenoyl-CoA + H2O2 | cytosol | 1.3.3.6 | lbi:LEPBI_I1259 | -
rxn35691_c: Acyl-Coa Oxidase | O2 + Palmitoyl-CoA => (2E)-Hexadecenoyl-CoA + H2O2 | cytosol | 1.3.3.6 | lbi:LEPBI_I1259 | -

Genes: ctc:CTC_01387, lbi:LEPBI_I1259